# Dioxin degradation - Burkholderia sp. MS389
KEGG pathway burm00621
Organism: Burkholderia sp. MS389 (Prokaryotes > Bacteria > Betaproteobacteria > Burkholderia)
Projected from a reference pathway through KEGG orthologs, so not all of it need apply to this organism.
Only part of this genome's gene assignments is listed here.
Class: Metabolism > Xenobiotics biodegradation and metabolism

Dioxins and dioxin-like compounds, including PCDDs, PCDFs and PCBs, are persistent organic pollutants (POPs) that are resistant to environmental degradation. However, POPs can be degraded by certain microorganisms with acquisition of a novel set of enzymes, such as biphenyl degradation by Paraburkholderia xenovorans LB400 involving four novel enzymes encoded in operon-like structures. DDT, another POP, and carbazol are also known to be degraded in similar pathways.

Reactions:
* 2-Hydroxymuconate <=> gamma-Oxalocrotonate (R03966, EC 5.3.2.6). Catalysed by 4-oxalocrotonate tautomerase: GJG85_20360, GJG85_27395, GJG85_28640, GJG85_34680.
